One subsystem of ecModel_batch (Yeast-Species-GEMs, ec_yHMPu5000034710_Kluyveromyces_dobzhanskii_GEM), a genome-scale metabolic model of an organism that the file does not name: 33 reactions and 18 genes.

1. 2-dehydropantoate 2-reductase, EC 1.1.1.169
   2-dehydropantoate + H+ + NADPH => (R)-pantoate + NADP(+)  (cytoplasm)
   Genes: PAN5 [A0A0A8L2K1_9SACH]

2. pantothenate synthase, EC 6.3.2.1
   (R)-pantoate + ATP + beta-alanine => (R)-pantothenate + AMP + diphosphate + H+  (cytoplasm)
   Genes: PAN6 [YIL145C]

3. pantothenate kinase, EC 2.7.1.33
   (R)-pantothenate + ATP => (R)-4'-phosphopantothenic acid + ADP + H+  (cytoplasm)
   Genes: CAB1 [A0A0A8L1G6_9SACH]

4. phosphopantothenate-cysteine ligase, EC 6.3.2.5
   (R)-4'-phosphopantothenic acid + CTP + L-cysteine => CMP + diphosphate + H+ + N-[(R)-4-phosphonopantothenoyl]-L-cysteine  (cytoplasm)
   Genes: CAB2 [A0A0A8L8Y8_9SACH]

5. phosphopantothenoylcysteine decarboxylase, EC 4.1.1.36
   H+ + N-[(R)-4-phosphonopantothenoyl]-L-cysteine => CO2 + pantetheine 4'-phosphate  (cytoplasm)
   Genes: (CAB3 [A0A0A8L9H6_9SACH] and SIS2 [YKR072C] and VHS3 [A0A0A8L7S9_9SACH]) or (CAB3 [A0A0A8L9H6_9SACH] and SIS2 [YKR072C]) or (CAB3 [A0A0A8L9H6_9SACH] and VHS3 [A0A0A8L7S9_9SACH]) or CAB3 [A0A0A8L9H6_9SACH]

6. pantetheine-phosphate adenylyltransferase, EC 2.7.7.3
   ATP + H+ + pantetheine 4'-phosphate => 3'-dephospho-CoA + diphosphate  (cytoplasm)
   Genes: CAB4 [A0A0A8L956_9SACH]

7. 2-oxo-4-methyl-3-carboxypentanoate decarboxylation, EC 2.6.1.42
   (2S)-2-isopropyl-3-oxosuccinate + H+ => 4-methyl-2-oxopentanoate + CO2  (cytoplasm)
   Genes: BAT2 [YJR148W]

8. leucine transaminase (reversible), EC 2.6.1.42
   4-methyl-2-oxopentanoate + L-glutamate => 2-oxoglutarate + L-leucine  (cytoplasm)
   Genes: BAT2 [YJR148W]

9. isoleucine transaminase, EC 2.6.1.42
   2-oxoglutarate + L-isoleucine => (S)-3-methyl-2-oxopentanoate + L-glutamate  (cytoplasm)
   Genes: BAT2 [YJR148W]

10. isoleucine transaminase (reversible), EC 2.6.1.42
   (S)-3-methyl-2-oxopentanoate + L-glutamate => 2-oxoglutarate + L-isoleucine  (cytoplasm)
   Genes: BAT2 [YJR148W]

11. leucine transaminase, EC 2.6.1.42
   2-oxoglutarate + L-leucine => 4-methyl-2-oxopentanoate + L-glutamate  (cytoplasm)
   Genes: BAT2 [YJR148W]

12. valine transaminase (reversible), EC 2.6.1.42
   3-methyl-2-oxobutanoate + L-glutamate => 2-oxoglutarate + L-valine  (cytoplasm)
   Genes: BAT2 [YJR148W]

13. valine transaminase, EC 2.6.1.42
   2-oxoglutarate + L-valine => 3-methyl-2-oxobutanoate + L-glutamate  (cytoplasm)
   Genes: BAT2 [YJR148W]

14. dephospho-CoA kinase, EC 2.7.1.24
   3'-dephospho-CoA + ATP => ADP + CoA + H+  (mitochondrion)
   Genes: CAB5 [A0A0A8L785_9SACH]

15. L-aminoadipate-semialdehyde dehydrogenase (NADPH), EC 1.2.1.31, 1.2.1.95, 2.7.8.7
   ATP + H+ + L-2-aminoadipate + NADPH => AMP + diphosphate + L-allysine + NADP(+)  (cytoplasm)
   Genes: LYS2 [A0A0A8L2M4_9SACH] and LYS5 [A0A0A8L691_9SACH]

16. 2-aceto-2-hydroxybutanoate synthase (arm)
   2-oxobutanoate + H+ + pyruvate => pmet_r_0016  (mitochondrion)
   Genes: (ILV6 [A0A0A8LCQ0_9SACH] and ILV2 [A0A0A8LA23_9SACH]) or ILV2 [A0A0A8LA23_9SACH]

17. 2-aceto-2-hydroxybutanoate synthase (No1)
   pmet_r_0016 [mitochondrion] + 1.7253e-05 prot_A0A0A8LA23 [cytoplasm] + 1.7253e-05 prot_A0A0A8LCQ0 [cytoplasm] => (S)-2-acetyl-2-hydroxybutanoate [mitochondrion] + CO2 [mitochondrion]
   Genes: ILV6 [A0A0A8LCQ0_9SACH] and ILV2 [A0A0A8LA23_9SACH]

18. ketol-acid reductoisomerase (2-aceto-2-hydroxybutanoate) (No1)
   (S)-2-acetyl-2-hydroxybutanoate [mitochondrion] + H+ [mitochondrion] + NADPH [mitochondrion] + 0.00039683 prot_A0A0A8L6H1 [cytoplasm] => (2R,3R)-2,3-dihydroxy-3-methylpentanoate [mitochondrion] + NADP(+) [mitochondrion]
   Genes: ILV5 [A0A0A8L6H1_9SACH]

19. dihydroxy-acid dehydratase (2,3-dihydroxy-3-methylpentanoate), EC 4.2.1.9
   (2R,3R)-2,3-dihydroxy-3-methylpentanoate => (S)-3-methyl-2-oxopentanoate + H2O  (mitochondrion)
   Genes: ILV3 [A0A0A8LBT7_9SACH]

20. isoleucine transaminase (reversible) (No1)
   (S)-3-methyl-2-oxopentanoate [mitochondrion] + L-glutamate [mitochondrion] + 2.584e-07 prot_A0A0A8L135 [cytoplasm] => 2-oxoglutarate [mitochondrion] + L-isoleucine [mitochondrion]
   Genes: BAT1 [A0A0A8L135_9SACH]

21. isoleucine transaminase (No1)
   2-oxoglutarate [mitochondrion] + L-isoleucine [mitochondrion] + 2.584e-07 prot_A0A0A8L135 [cytoplasm] => (S)-3-methyl-2-oxopentanoate [mitochondrion] + L-glutamate [mitochondrion]
   Genes: BAT1 [A0A0A8L135_9SACH]

22. leucine transaminase (reversible) (No1)
   4-methyl-2-oxopentanoate [mitochondrion] + L-glutamate [mitochondrion] + 2.584e-07 prot_A0A0A8L135 [cytoplasm] => 2-oxoglutarate [mitochondrion] + L-leucine [mitochondrion]
   Genes: BAT1 [A0A0A8L135_9SACH]

23. leucine transaminase (No1)
   2-oxoglutarate [mitochondrion] + L-leucine [mitochondrion] + 3.0933e-07 prot_A0A0A8L135 [cytoplasm] => 4-methyl-2-oxopentanoate [mitochondrion] + L-glutamate [mitochondrion]
   Genes: BAT1 [A0A0A8L135_9SACH]

24. valine transaminase, mitochondiral (reversible) (No1)
   3-methyl-2-oxobutanoate [mitochondrion] + L-glutamate [mitochondrion] + 2.584e-07 prot_A0A0A8L135 [cytoplasm] => 2-oxoglutarate [mitochondrion] + L-valine [mitochondrion]
   Genes: BAT1 [A0A0A8L135_9SACH]

25. valine transaminase, mitochondiral (No1)
   2-oxoglutarate [mitochondrion] + L-valine [mitochondrion] + 2.2474e-07 prot_A0A0A8L135 [cytoplasm] => 3-methyl-2-oxobutanoate [mitochondrion] + L-glutamate [mitochondrion]
   Genes: BAT1 [A0A0A8L135_9SACH]

26. 3-methyl-2-oxobutanoate hydroxymethyltransferase (No1)
   3-methyl-2-oxobutanoate [mitochondrion] + 5,10-methylenetetrahydrofolate [mitochondrion] + H2O [mitochondrion] + 0.004902 prot_A0A0A8L8F7 [cytoplasm] => 2-dehydropantoate [mitochondrion] + THF [mitochondrion]
   Genes: ECM31 [A0A0A8L8F7_9SACH]

27. 2-aceto-2-hydroxybutanoate synthase (No2)
   pmet_r_0016 [mitochondrion] + 1.7253e-05 prot_A0A0A8LA23 [cytoplasm] => (S)-2-acetyl-2-hydroxybutanoate [mitochondrion] + CO2 [mitochondrion]
   Genes: ILV2 [A0A0A8LA23_9SACH]

28. 2-oxo-4-methyl-3-carboxypentanoate decarboxylation (No1)
   (2S)-2-isopropyl-3-oxosuccinate [mitochondrion] + H+ [mitochondrion] + 2.2474e-07 prot_A0A0A8L135 [cytoplasm] => 4-methyl-2-oxopentanoate [mitochondrion] + CO2 [mitochondrion]
   Genes: BAT1 [A0A0A8L135_9SACH]

29. acetolactate synthase (arm)
   H+ + 2 pyruvate => pmet_r_0097  (mitochondrion)
   Genes: (ILV6 [A0A0A8LCQ0_9SACH] and ILV2 [A0A0A8LA23_9SACH]) or ILV2 [A0A0A8LA23_9SACH]

30. acetolactate synthase (No1)
   3.4507e-05 prot_A0A0A8LA23 [cytoplasm] + 3.4507e-05 prot_A0A0A8LCQ0 [cytoplasm] + pmet_r_0097 [mitochondrion] => 2-acetyllactic acid [mitochondrion] + CO2 [mitochondrion]
   Genes: ILV6 [A0A0A8LCQ0_9SACH] and ILV2 [A0A0A8LA23_9SACH]

31. acetohydroxy acid isomeroreductase (No1)
   2-acetyllactic acid [mitochondrion] + H+ [mitochondrion] + NADPH [mitochondrion] + 0.00039683 prot_A0A0A8L6H1 [cytoplasm] => (R)-2,3-dihydroxy-3-methylbutanoate [mitochondrion] + NADP(+) [mitochondrion]
   Genes: ILV5 [A0A0A8L6H1_9SACH]

32. dihydroxy-acid dehydratase (2,3-dihydroxy-3-methylbutanoate), EC 4.2.1.9
   (R)-2,3-dihydroxy-3-methylbutanoate => 3-methyl-2-oxobutanoate + H2O  (mitochondrion)
   Genes: ILV3 [A0A0A8LBT7_9SACH]

33. acetolactate synthase (No2)
   3.4507e-05 prot_A0A0A8LA23 [cytoplasm] + pmet_r_0097 [mitochondrion] => 2-acetyllactic acid [mitochondrion] + CO2 [mitochondrion]
   Genes: ILV2 [A0A0A8LA23_9SACH]

Subsystem: Pantothenate and CoA biosynthesis